The Consensus Genome-Scale Metabolic Model of Yeast (hongzhonglu/digital_cell_course): Biosynthesis of unsaturated fatty acids
Organism: Saccharomyces cerevisiae S288C
34 reactions and 8 genes.

- H+ + NADPH + trans-but-2-enoyl-ACP → NADP(+) + butanoyl-ACP in the mitochondrion. enoyl-ACP reductase (butanoyl-ACP) (EC 1.3.1.104), encoded by ETR1 [YBR026C]. PMID 11509667.
- H+ + NADPH + trans-hex-2-enoyl-ACP → NADP(+) + hexanoyl-ACP in the mitochondrion. enoyl-ACP reductase (hexanoyl-ACP) (EC 1.3.1.104), encoded by ETR1 [YBR026C]. PMID 11509667.
- H+ + NADPH + trans-oct-2-enoyl-ACP → NADP(+) + octanoyl-ACP in the mitochondrion. enoyl-ACP reductase (octanoyl-ACP) (EC 1.3.1.104), encoded by ETR1 [YBR026C]. PMID 11509667.
- lauroyl-CoA + malonyl-CoA + H+ → carbon dioxide + coenzyme A + 3-oxotetradecanoyl-CoA in the endoplasmic reticulum membrane. elongase I (3-oxotetradecanoyl-CoA) (EC 2.3.1.199), encoded by ELO1 [YJL196C]. PMID 22345606. MetaNetX MNXR122920.
- H+ + 3-oxotetradecanoyl-CoA + NADPH → NADP(+) + (S)-3-hydroxytetradecanoyl-CoA in the endoplasmic reticulum membrane. B-ketoacyl-CoA reductase ((S)-3-hydroxytetradecanoyl-CoA) (EC 1.1.1.330), encoded by IFA38 [YBR159W]. PMID 22345606.
- (S)-3-hydroxytetradecanoyl-CoA ⇌ H2O + trans-tetradec-2-enoyl-CoA in the endoplasmic reticulum membrane. B-hydroxyacyl-CoA dehydratase (trans-tetradec-2-enoyl-CoA) (EC 4.2.1.134), encoded by PHS1 [YJL097W]. PMID 22345606. KEGG R04740; MetaNetX MNXR97891.
- H+ + NADPH + trans-tetradec-2-enoyl-CoA → myristoyl-CoA + NADP(+) in the endoplasmic reticulum membrane. trans-2-enoyl-CoA reductase (n-C14:0CoA) (EC 1.3.1.93), encoded by TSC13 [YDL015C]. PMID 22345606. KEGG R03989; MetaNetX MNXR95374.
- malonyl-CoA + H+ + myristoyl-CoA → carbon dioxide + coenzyme A + 3-oxopalmitoyl-CoA in the endoplasmic reticulum membrane. elongase I (3-oxopalmitoyl-CoA) (EC 2.3.1.199), encoded by ELO1 [YJL196C]. PMID 22345606. MetaNetX MNXR122921.
- H+ + 3-oxopalmitoyl-CoA + NADPH → NADP(+) + (S)-3-hydroxypalmitoyl-CoA in the endoplasmic reticulum membrane. B-ketoacyl-CoA reductase ((S)-3-hydroxypalmitoyl-CoA) (EC 1.1.1.330), encoded by IFA38 [YBR159W]. PMID 22345606.
- (S)-3-hydroxypalmitoyl-CoA ⇌ H2O + trans-hexadec-2-enoyl-CoA in the endoplasmic reticulum membrane. B-hydroxyacyl-CoA dehydratase (trans-hexadec-2-enoyl-CoA) (EC 4.2.1.134), encoded by PHS1 [YJL097W]. PMID 22345606.
- H+ + NADPH + trans-hexadec-2-enoyl-CoA → palmitoyl-CoA + NADP(+) in the endoplasmic reticulum membrane. trans-2-enoyl-CoA reductase (n-C16:0CoA) (EC 1.3.1.93), encoded by TSC13 [YDL015C]. PMID 22345606.
- malonyl-CoA + H+ + palmitoyl-CoA → carbon dioxide + coenzyme A + 3-oxooctadecanoyl-CoA in the endoplasmic reticulum membrane. elongase II (3-oxooctadecanoyl-CoA) (EC 2.3.1.199), encoded by ELO2 [YCR034W]. PMID 22345606. KEGG R07758; MetaNetX MNXR94939.
- H+ + 3-oxooctadecanoyl-CoA + NADPH → NADP(+) + 3-hydroxyoctadecanoyl-CoA in the endoplasmic reticulum membrane. B-ketoacyl-CoA reductase (3-hydroxyoctadecanoyl-CoA) (EC 1.1.1.330), encoded by IFA38 [YBR159W]. PMID 22345606. KEGG R07759; MetaNetX MNXR103465.
- 3-hydroxyoctadecanoyl-CoA ⇌ H2O + trans-octadec-2-enoyl-CoA in the endoplasmic reticulum membrane. B-hydroxyacyl-CoA dehydratase (trans-octadec-2-enoyl-CoA) (EC 4.2.1.134), encoded by PHS1 [YJL097W]. PMID 22345606. KEGG R07760; MetaNetX MNXR103466.
- H+ + NADPH + trans-octadec-2-enoyl-CoA → stearoyl-CoA + NADP(+) in the endoplasmic reticulum membrane. trans-2-enoyl-CoA reductase (n-C18:0CoA) (EC 1.3.1.93), encoded by TSC13 [YDL015C]. PMID 22345606. KEGG R07761; MetaNetX MNXR97895.
- malonyl-CoA + H+ + stearoyl-CoA → carbon dioxide + coenzyme A + 3-oxoicosanoyl-CoA in the endoplasmic reticulum membrane. elongase II or III (3-oxoicosanoyl-CoA) (EC 2.3.1.199), encoded by ELO2 [YCR034W] or ELO3 [YLR372W]. PMID 22345606. MetaNetX MNXR103450.
- H+ + 3-oxoicosanoyl-CoA + NADPH → NADP(+) + 3-hydroxyicosanoyl-CoA in the endoplasmic reticulum membrane. B-ketoacyl-CoA reductase (3-hydroxyicosanoyl-CoA) (EC 1.1.1.330), encoded by IFA38 [YBR159W]. PMID 22345606. MetaNetX MNXR103451.
- 3-hydroxyicosanoyl-CoA ⇌ H2O + trans-icos-2-enoyl-CoA in the endoplasmic reticulum membrane. B-hydroxyacyl-CoA dehydratase (trans-icos-2-enoyl-CoA) (EC 4.2.1.134), encoded by PHS1 [YJL097W]. PMID 22345606.
- H+ + NADPH + trans-icos-2-enoyl-CoA → icosanoyl-CoA + NADP(+) in the endoplasmic reticulum membrane. trans-2-enoyl-CoA reductase (n-C20:0CoA) (EC 1.3.1.93), encoded by TSC13 [YDL015C]. PMID 22345606.
- malonyl-CoA + H+ + icosanoyl-CoA → carbon dioxide + coenzyme A + 3-oxodocosanoyl-CoA in the endoplasmic reticulum membrane. elongase II or III (3-oxodocosanoyl-CoA) (EC 2.3.1.199), encoded by ELO2 [YCR034W] or ELO3 [YLR372W]. PMID 22345606.
- H+ + 3-oxodocosanoyl-CoA + NADPH → NADP(+) + 3-hydroxydocosanoyl-CoA in the endoplasmic reticulum membrane. B-ketoacyl-CoA reductase (3-hydroxydocosanoyl-CoA) (EC 1.1.1.330), encoded by IFA38 [YBR159W]. PMID 22345606. MetaNetX MNXR103455.
- 3-hydroxydocosanoyl-CoA ⇌ H2O + trans-docos-2-enoyl-CoA in the endoplasmic reticulum membrane. B-hydroxyacyl-CoA dehydratase (trans-docos-2-enoyl-CoA) (EC 4.2.1.134), encoded by PHS1 [YJL097W]. PMID 22345606.
- H+ + NADPH + trans-docos-2-enoyl-CoA → docosanoyl-CoA + NADP(+) in the endoplasmic reticulum membrane. trans-2-enoyl-CoA reductase (n-C22:0CoA) (EC 1.3.1.93), encoded by TSC13 [YDL015C]. PMID 22345606.
- malonyl-CoA + H+ + docosanoyl-CoA → carbon dioxide + coenzyme A + 3-oxotetracosanoyl-CoA in the endoplasmic reticulum membrane. elongase II or III (3-oxotetracosanoyl-CoA) (EC 2.3.1.199), encoded by ELO2 [YCR034W] or ELO3 [YLR372W]. PMID 22345606.
- H+ + 3-oxotetracosanoyl-CoA + NADPH → NADP(+) + 3-hydroxytetracosanoyl-CoA in the endoplasmic reticulum membrane. B-ketoacyl-CoA reductase (3-hydroxytetracosanoyl-CoA) (EC 1.1.1.330), encoded by IFA38 [YBR159W]. PMID 22345606. MetaNetX MNXR118005. MetaNetX ID curated (PR #220)
- 3-hydroxytetracosanoyl-CoA → H2O + trans-tetracos-2-enoyl-CoA in the endoplasmic reticulum membrane. B-hydroxyacyl-CoA dehydratase (trans-tetracos-2-enoyl-CoA) (EC 4.2.1.134), encoded by PHS1 [YJL097W]. PMID 22345606. MetaNetX MNXR118009. MetaNetX ID curated (PR #220) | rxnDirection curated (PR #227)
- H+ + NADPH + trans-tetracos-2-enoyl-CoA → tetracosanoyl-CoA + NADP(+) in the endoplasmic reticulum membrane. trans-2-enoyl-CoA reductase (n-C24:0CoA) (EC 1.3.1.93), encoded by TSC13 [YDL015C]. PMID 22345606.
- malonyl-CoA + H+ + tetracosanoyl-CoA → carbon dioxide + coenzyme A + 3-oxohexacosanoyl-CoA in the endoplasmic reticulum membrane. elongase III (3-oxohexacosanoyl-CoA) (EC 2.3.1.199), encoded by ELO3 [YLR372W]. PMID 22345606. MetaNetX MNXR118002.
- H+ + 3-oxohexacosanoyl-CoA + NADPH → NADP(+) + (S)-3-hydroxyhexacosanoyl-CoA in the endoplasmic reticulum membrane. B-ketoacyl-CoA reductase ((S)-3-hydroxyhexacosanoyl-CoA) (EC 1.1.1.330), encoded by IFA38 [YBR159W]. PMID 22345606.
- (S)-3-hydroxyhexacosanoyl-CoA ⇌ H2O + trans-hexacos-2-enoyl-CoA in the endoplasmic reticulum membrane. B-hydroxyacyl-CoA dehydratase (trans-hexacos-2-enoyl-CoA) (EC 4.2.1.134), encoded by PHS1 [YJL097W]. PMID 22345606.
- H+ + NADPH + trans-hexacos-2-enoyl-CoA → NADP(+) + hexacosanoyl-CoA in the endoplasmic reticulum membrane. trans-2-enoyl-CoA reductase (n-C26:0CoA) (EC 1.3.1.93), encoded by TSC13 [YDL015C]. PMID 22345606. MetaNetX MNXR118013.
- H+ + stearoyl-CoA + oxygen + NADH → 2 H2O + NAD + oleoyl-CoA in the endoplasmic reticulum membrane. stearoyl-CoA desaturase (n-C18:0CoA -> n-C18:1CoA), ER membrane (EC 1.14.19.1), encoded by OLE1 [YGL055W]. PMID 22345606.
- H+ + palmitoyl-CoA + oxygen + NADH → 2 H2O + palmitoleoyl-CoA(4-) + NAD in the endoplasmic reticulum membrane. palmitoyl-CoA desaturase (n-C16:0CoA -> n-C16:1CoA), ER membrane (EC 1.14.19.1), encoded by OLE1 [YGL055W]. PMID 22345606.
- H2O + trans-2,cis-9-octadecadienoyl-CoA → coenzyme A + H+ + (9Z,12Z)-octadecadienoate in the cytoplasm. palmitoyl-CoA hydrolase (EC 3.1.2.-, 3.1.2.2), no gene assigned. KEGG R08177; MetaNetX MNXR99136. metabolites observed in metabolomics data (PR #156)